Organism: Saccharomyces cerevisiae
Category: Metabolite Pathway / Metabolic

Reactions and transport
1. Hydrogen Ion + Glycerone phosphate + NADPH => NADP + Glycerol 3-phosphate
2. (2E)-Hexadecenoyl-CoA + Glycerol 3-phosphate => Coenzyme A + 1-palmitoylglycerol 3-phosphate; catalysed by Glycerol-3-phosphate O-acyltransferase (GPT2, SCT1)
3. Palmityl-CoA + 1-palmitoylglycerol 3-phosphate => Coenzyme A + PA(10:0/14:1(9Z)); catalysed by oleoyl-CoA: lysophosphatidate acyltransferase (LOA1, ALE1, TGL4, SLC1, TGL5)
4. Transport: PA(10:0/14:1(9Z)) [Endoplasmic Reticulum] => PA(10:0/14:1(9Z)) [Mitochondrial Outer Membrane]; transporter: ERMES COMPLEX (MMM1, MDM12, MDM10, MDM34)
5. Transport: PA(10:0/14:1(9Z)) [Mitochondrial Outer Membrane] => PA(10:0/14:1(9Z)) [Inner Membrane]; transporter: Ups1/Mdm35p heterodimer (UPS1, MDM35)
6. Cytidine triphosphate + PA(10:0/14:1(9Z)) + Hydrogen Ion => CDP-DG(10:0/14:1(9Z)) + Pyrophosphate; catalysed by Phosphatidate cytidylyltransferase (CDS1, TAM41); EC 2.7.7.41
7. CDP-DG(10:0/14:1(9Z)) + Glycerol 3-phosphate => Cytidine monophosphate + PGP(16:0/16:0) + Hydrogen Ion; catalysed by CDP-diacylglycerol--glycerol-3-phosphate 3-phosphatidyltransferase (PGS1); EC 2.7.8.5
8. Water + PGP(16:0/16:0) => PG(16:0/16:0) + Phosphate; catalysed by Phosphatidylglycerophosphatase GEP4, mitochondrial (GEP4); EC 3.1.3.27
9. CDP-DG(14:1(9Z)/30:0) + PG(16:0/16:0) => Cytidine monophosphate + Hydrogen Ion + CL(10:0/14:1(9Z)/14:1(9Z)/30:0); catalysed by Cardiolipin synthase (CMP-forming) (CRD1); EC 2.7.8.41
10. CL(10:0/14:1(9Z)/14:1(9Z)/30:0) => CL(10:0/14:1(9Z)/14:1(9Z)/30:0) (the change is not specified)
11. CL(10:0/14:1(9Z)/14:1(9Z)/30:0) => 1-MLCL(0:0/16:0/16:0/16:0); catalysed by lipase Cldp1 (CENPK1137D_3078)
12. 1-MLCL(0:0/16:0/16:0/16:0) => 2-MLCL(16:0/16:0/16:0/0:0)
13. 2-MLCL(16:0/16:0/16:0/0:0) => 2-MLCL(16:0/16:0/16:0/0:0) (the change is not specified)
14. 2-MLCL(16:0/16:0/16:0/0:0) => CL(10:0/14:1(9Z)/14:1(9Z)/30:0); catalysed by transacylase Taz1p (CENPK1137D_1833)

Proteins
Glycerol-3-phosphate O-acyltransferase 2 (GPT2, P36148); Glycerol-3-phosphate O-acyltransferase 1 (SCT1, P32784); acyl-CoA:lyso-phospholipid acyltransferase (ALE1, Q08548); Probable 1-acyl-sn-glycerol-3-phosphate acyltransferase (SLC1, P33333); Lipase 4 (TGL4, P36165); Lysophosphatidic acid:oleoyl-CoA acyltransferase 1 (LOA1, Q06508); Lipase 5 (TGL5, Q12043); CDP-diacylglycerol--glycerol-3-phosphate 3-phosphatidyltransferase (PGS1, P25578); Phosphatidate cytidylyltransferase, mitochondrial (TAM41, P53230); Phosphatidylglycerophosphatase GEP4, mitochondrial (GEP4, P38812); Protein UPS1, mitochondrial (UPS1, Q05776); Mitochondrial distribution and morphology protein 34 (MDM34, P53083); Phosphatidate cytidylyltransferase (CDS1, P38221); Mitochondrial distribution and morphology protein 35 (MDM35, O60200); Maintenance of mitochondrial morphology protein 1 (MMM1, P41800); Mitochondrial distribution and morphology protein 10 (MDM10, P18409); Mitochondrial distribution and morphology protein 12 (MDM12, Q92328); Cardiolipin synthase (CMP-forming) (CRD1, Q07560); lipase Cldp1 (CENPK1137D_3078, N1P9W4); transacylase Taz1p (CENPK1137D_1833, N1NWI7)

Metabolites
(2E)-Hexadecenoyl-CoA; 1-MLCL(0:0/16:0/16:0/16:0); 1-palmitoylglycerol 3-phosphate; 2-MLCL(16:0/16:0/16:0/0:0); CDP-DG(10:0/14:1(9Z)); CDP-DG(14:1(9Z)/30:0); CL(10:0/14:1(9Z)/14:1(9Z)/30:0); Coenzyme A; Cytidine monophosphate; Cytidine triphosphate; Glycerol 3-phosphate; Glycerone phosphate; Hydrogen Ion; NADP; NADPH; PA(10:0/14:1(9Z)); PG(16:0/16:0); PGP(16:0/16:0); Palmityl-CoA; Phosphate; Pyrophosphate; Water

Summary
The biosynthesis of cardiolipin (CL) begins in the endoplasmic reticulum. Glycerone phosphate interacts with an NADPH resulting in the release of NADP and glycerol 3-phosphate. Glycerol 3-phosphate reacts with glycerol-3-phosphate O-acyltransferase resulting in the release of 1-acyl-sn-glycerol 3-phosphate (lysophosphatidic acid or LysoPA). The resulting compound reacts with an acyl-CoA via lysophosphatidate acyltransferase, resulting in the release of a phosphatidic acid (PA or 1,2-diacyl-sn-glycerol 3-phosphate). Phosphatidic acid is transported to the mitochondrial outer membrane. Once in, it gets transported into the mitochondrial inner membrane. The phosphatidic acid reacts with cytidine triphosphate through a phosphatidate cytidyltransferase resulting in the release of a CDP-diacylglycerol (CDP-DG). The resulting compound reacts with a glycerol 3-phosphate through a CDP-diacylglycerol-glycerol-3-phosphate 3-phosphatidyltransferase resulting in the release of cytidine monophosphate and phosphatidylglycerophosphate (PGP). PGP reacts with phosphatidylglycerophosphatase GEP4 resulting in the release of phosphatidylglycerol (PG). PG reacts with a CDP-DG through a cardiolipin synthase resulting in the release of CL and cytidine monophosphate. Cardiolipin remodelling begins with the removal of an acyl chain to form 1-monolysocardiolipin (1-MLCL) via the lipase Cld1p. This is followed by the enzyme Taz1p transferring an acyl chain from a phospholipid (e.g. phosphatidylcholine) to reform cardiolipin.

References
PMID 8196651, PMID 7961476, PMID 15210723, PMID 7476212, PMID 8789261, PMID 9169874, PMID 11544256, PMID 8196765, PMID 24374639, PMID 7608137, PMID 1332308, PMID 8972579, PMID 8203164

Pathway: Cardiolipin Biosynthesis CL(10:0/14:1(9Z)/14:1(9Z)/30:0) (SMP0003739, PW004537)